Phenylobacterium-zucineum (paromita98/RECONSTRUCTION-OF-GENOME-SCALE-METABOLIC-MODEL): factor 420 biosynthesis II (mycobacteria)
Organism: Phenylobacterium zucineum
5 reactions and 1 gene.

- H+ + Coenzyme F420 + 5,10-Methylenetetrahydromethanopterin <-> Reduced coenzyme F420 + 5,10-Methenyltetrahydromethanopterin in the cytosol. 5,10-Methylenetetrahydromethanopterin:coenzyme-F420 oxidoreductase (EC 1.5.98.1), no gene assigned.
- H2O + 4--1-D-Ribitylamino-5-aminouracil + 2 S-Adenosyl-L-methionine + p-hydroxyphenylpyruvate -> 2 H+ + NH3 + 2 L-Methionine + Oxalate + 2 5'-Deoxyadenosine + 7,8-didemethyl-8-hydroxy-5-deazariboflavin in the cytosol. 4-hydroxyphenylpyruvate:5-amino-6-(D-ribitylamino)uracil 4-hydroxybenzyltransferase (EC 2.5.1.147, 2.5.1.77, 4.3.1.32), encoded by NC_011144_1_2913058_2910869.
- 7,8-didemethyl-8-hydroxy-5-deazariboflavin + lactyl-(2)-diphospho-(5')-guanosine -> H+ + GMP + 10-[(2S,3S,4R)-5-{[(1S)-1-carboxylatoethyl phosphonato]oxy}-2,3,4-trihydroxypentyl]-8-hydroxy- 2,4-dioxo-2H,3H,4H,10H-pyrimido[4,5-b]quinolin-3-ide in the cytosol. (2S)-lactyl-2-diphospho-5'-guanosine:7,8-didemethyl-8-hydroxy-5-deazariboflavin lactylphosphotransferase (EC 2.7.8.28), no gene assigned.
- 4--1-D-Ribitylamino-5-aminouracil + S-Adenosyl-L-methionine + L-Tyrosine -> 2 H+ + L-Methionine + 5'-Deoxyadenosine + Iminoglycine + 1-({5-amino-5-[(4-hydroxyphenyl)methyl]-2,6-dioxo-1,2,5,6-tetrahydropyrimidin-4-yl}amino)-1-deoxy-D-ribitol in the cytosol. rxn42355_c0 (EC 2.5.1.147, 2.5.1.77, 4.3.1.32), encoded by NC_011144_1_2913058_2910869.
- S-Adenosyl-L-methionine + 1-({5-amino-5-[(4-hydroxyphenyl)methyl]-2,6-dioxo-1,2,5,6-tetrahydropyrimidin-4-yl}amino)-1-deoxy-D-ribitol -> NH3 + L-Methionine + 5'-Deoxyadenosine + 7,8-didemethyl-8-hydroxy-5-deazariboflavin in the cytosol. rxn43368_c0 (EC 2.5.1.147, 2.5.1.77, 4.3.1.32), encoded by NC_011144_1_2913058_2910869.